GCA_006742065.1 (dienerlab/2026_strain_course): limonene degradation IV (anaerobic)
Organism: an organism or community that the file does not name
24 reactions and 4 genes.

1. 2,5-dioxopentanoate:NADP+ 5-oxidoreductase (rxn00196_c0), EC 1.2.1.3
   H2O + NADP + 2,5-Dioxopentanoate ⇌ 2 H+ + NADPH + 2-Oxoglutarate  (cytosol)
   Genes: AP019716_1_1347 or AP019716_1_2358 or AP019716_1_3417
   KEGG R00264; MetaNetX MNXR106443

2. Acetaldehyde:NAD+ oxidoreductase (rxn00506_c0), EC 1.2.1.3
   H2O + NAD + Acetaldehyde → 2 H+ + NADH + Acetate  (cytosol)
   Genes: AP019716_1_1347 or AP019716_1_2358 or AP019716_1_3417
   KEGG R00710; MetaNetX MNXR95749

3. 3-aminopropanal:NAD+ oxidoreductase (rxn00653_c0), EC 1.2.1.3
   2 H+ + NADH + beta-Alanine ⇌ H2O + NAD + 3-Aminopropanal  (cytosol)
   Genes: AP019716_1_1347 or AP019716_1_2358 or AP019716_1_3417
   KEGG R00904; MetaNetX MNXR95748

4. D-Glyceraldehyde:NAD+ oxidoreductase (rxn01286_c0), EC 1.2.1.3
   H2O + NAD + D-Glyceraldehyde → 2 H+ + NADH + Glycerate  (cytosol)
   Genes: AP019716_1_1347 or AP019716_1_2358 or AP019716_1_3417
   KEGG R01752; MetaNetX MNXR100310

5. 4-Aminobutyraldehyde:NAD+ oxidoreductase (rxn01459_c0), EC 1.2.1.3
   H2O + NADP + 4-Aminobutanal → 2 H+ + NADPH + GABA  (cytosol)
   Genes: AP019716_1_1347 or AP019716_1_2358 or AP019716_1_3417
   KEGG R01986; MetaNetX MNXR94991

6. 4-aminobutanal:NAD+ 1-oxidoreductase (rxn01851_c0), EC 1.2.1.3
   H2O + NAD + 4-Aminobutanal → 2 H+ + NADH + GABA  (cytosol)
   Genes: AP019716_1_1347 or AP019716_1_2358 or AP019716_1_3417
   KEGG R02549; MetaNetX MNXR95191

7. Indole-3-acetaldehyde:NAD+ oxidoreductase (rxn01937_c0), EC 1.2.1.3
   H2O + NAD + Indoleacetaldehyde ⇌ 2 H+ + NADH + Indoleacetate  (cytosol)
   Genes: AP019716_1_1347 or AP019716_1_2358 or AP019716_1_3417
   KEGG R02678; MetaNetX MNXR95744

8. 2-Propyn-1-al:NAD+ oxidoreductase (rxn02106_c0), EC 1.2.1.3
   H2O + NAD + 2-Propyn-1-al ⇌ 2 H+ + NADH + Propynoate  (cytosol)
   Genes: AP019716_1_1347 or AP019716_1_2358 or AP019716_1_3417
   KEGG R02940; MetaNetX MNXR107839

9. D-Glucuronolactone:NAD+ oxidoreductase (rxn02122_c0), EC 1.2.1.3
   2 H2O + NAD + Glucurone → 3 H+ + NADH + D-Glucarate  (cytosol)
   Genes: AP019716_1_1347 or AP019716_1_2358 or AP019716_1_3417
   KEGG R02957; MetaNetX MNXR95753

10. 4-Trimethylammoniobutanal:NAD+ 1-oxidoreductase (rxn02350_c0), EC 1.2.1.3
   H2O + NAD + 4-Trimethylammoniobutanal ⇌ 2 H+ + NADH + gamma-butyrobetaine  (cytosol)
   Genes: AP019716_1_1347 or AP019716_1_2358 or AP019716_1_3417
   KEGG R03283; MetaNetX MNXR108074

11. 3,4-Dihydroxyphenylacetaldehyde:NAD+ oxidoreductase (rxn02364_c0), EC 1.2.1.3
   H2O + NAD + Protocatechuatealdehyde ⇌ 2 H+ + NADH + Homoprotocatechuate  (cytosol)
   Genes: AP019716_1_1347 or AP019716_1_2358 or AP019716_1_3417
   KEGG R03300; MetaNetX MNXR94831

12. (S)-Methylmalonate semialdehyde:NAD+ oxidoreductase (rxn02729_c0), EC 1.2.1.3
   H2O + NAD + 3-Oxo-2-methylpropanoate ⇌ 2 H+ + NADH + Methylmalonate  (cytosol)
   Genes: AP019716_1_1347 or AP019716_1_2358 or AP019716_1_3417

13. Perillyl-alcohol:NAD+ oxidoreductase (rxn02772_c0), EC 1.1.1.144
   NAD + Perillyl alcohol ⇌ H+ + NADH + Perillaldehyde  (cytosol)
   Genes: AP019716_1_3424
   KEGG R03945; MetaNetX MNXR108546

14. Aldehyde:NAD+ oxidoreductase (rxn04234_c0), EC 1.2.1.3
   H2O + NAD + Perillaldehyde ⇌ 2 H+ + NADH + Perillic acid  (cytosol)
   Genes: AP019716_1_1347 or AP019716_1_2358 or AP019716_1_3417
   KEGG R06366; MetaNetX MNXR110183

15. Imidazole acetaldehyde:NAD+ oxidoreductase (rxn02853_c0), EC 1.2.1.3
   H2O + NAD + Imidazole acetaldehyde ⇌ 2 H+ + NADH + 4-Imidazoleacetate  (cytosol)
   Genes: AP019716_1_1347 or AP019716_1_2358 or AP019716_1_3417
   KEGG R04065; MetaNetX MNXR95745

16. 3alpha,7alpha-Dihydroxy-5beta-cholestan-26-al:NAD+ oxidoreductase (rxn03106_c0), EC 1.2.1.3
   H2O + NAD + 3alpha,7alpha-Dihydroxy-5beta-cholestan-26-al ⇌ 2 H+ + NADH + 3alpha,7alpha-Dihydroxy-5beta-cholestanate  (cytosol)
   Genes: AP019716_1_1347 or AP019716_1_2358 or AP019716_1_3417
   KEGG R04506; MetaNetX MNXR108934

17. 3,4-Dihydroxymandelaldehyde:NAD+ oxidoreductase (rxn03335_c0), EC 1.2.1.3
   H2O + NAD + 3,4-Dihydroxymandelaldehyde ⇌ 2 H+ + NADH + Dihydroxymandelic acid  (cytosol)
   Genes: AP019716_1_1347 or AP019716_1_2358 or AP019716_1_3417
   KEGG R04882; MetaNetX MNXR109188

18. 3-Methoxy-4-hydroxyphenylglycolaldehyde:NAD+ oxidoreductase (rxn03343_c0), EC 1.2.1.3
   H2O + NAD + 3-Methoxy-4-hydroxyphenylglycolaldehyde ⇌ 2 H+ + NADH + Vanillylmandelic acid  (cytosol)
   Genes: AP019716_1_1347 or AP019716_1_2358 or AP019716_1_3417
   KEGG R04891; MetaNetX MNXR109196

19. 5-Hydroxyindoleacetaldehyde:NAD+ oxidoreductase (rxn03354_c0), EC 1.2.1.3
   H2O + NAD + 5-Hydroxyindoleacetaldehyde ⇌ 2 H+ + NADH + 5-Hydroxyindoleacetate  (cytosol)
   Genes: AP019716_1_1347 or AP019716_1_2358 or AP019716_1_3417
   KEGG R04903; MetaNetX MNXR109205

20. N4-Acetylaminobutanal:NAD+ oxidoreductase (rxn03423_c0), EC 1.2.1.3
   H2O + NAD + N4-Acetylaminobutanal ⇌ 2 H+ + NADH + 4-Acetamidobutanoate  (cytosol)
   Genes: AP019716_1_1347 or AP019716_1_2358 or AP019716_1_3417
   KEGG R05050; MetaNetX MNXR101805

21. Chloroacetaldehyde:NAD+ oxidoreductase (rxn03598_c0), EC 1.2.1.3
   H2O + NAD + 2-Chloroethanal ⇌ 2 H+ + NADH + Chloroacetic acid  (cytosol)
   Genes: AP019716_1_1347 or AP019716_1_2358 or AP019716_1_3417
   KEGG R05286; MetaNetX MNXR109457

22. 1-octanal dehydrogenase (NAD+) (rxn09975_c0), EC 1.2.1.3
   H2O + NAD + octanal ⇌ 2 H+ + NADH + octanoate  (cytosol)
   Genes: AP019716_1_1347 or AP019716_1_2358 or AP019716_1_3417
   MetaNetX MNXR95760

23. fatty aldehyde dehydrogenase (rxn19124_c0), EC 1.2.1.3
   H2O + NAD + 1-Octanal ⇌ 2 H+ + NADH + octanoate  (cytosol)
   Genes: AP019716_1_1347 or AP019716_1_2358 or AP019716_1_3417

24. 3-Butyn-1-al:NAD+ oxidoreductase (rxn33160_c0), EC 1.2.1.3
   H2O + NAD + 3-Butyn-1-al ⇌ 2 H+ + NADH + 3-Butynoate  (cytosol)
   Genes: AP019716_1_1347 or AP019716_1_2358 or AP019716_1_3417

Genes: AP019716_1_1347, AP019716_1_2358, AP019716_1_3417, AP019716_1_3424